Reactions with no subsystem in Blautia nov ERR2221410
Subsystem of AGORA2 Blautia nov ERR2221410, a genome-scale metabolic model of Blautia nov ERR2221410, version 2.01. It holds 9 reactions and 17 genes.

- ADP [cytosol] + 4 H+ [extracellular space] + phosphate [cytosol] => ATP [cytosol] + H2O [cytosol] + 3 H+ [cytosol]. ATP synthase (four protons for one ATP) (EC 3.6.3.14), encoded by unknown gene and (ERR2221410.contigs.RAST.CDS.1201 or ERR2221410.contigs.RAST.CDS.417) and ERR2221410.contigs.RAST.CDS.1195 and (ERR2221410.contigs.RAST.CDS.1199 or ERR2221410.contigs.RAST.CDS.415) and unknown gene and (ERR2221410.contigs.RAST.CDS.1202 or ERR2221410.contigs.RAST.CDS.418) and (ERR2221410.contigs.RAST.CDS.419 or ERR2221410.contigs.RAST.CDS.1203) and unknown gene and (ERR2221410.contigs.RAST.CDS.1200 or ERR2221410.contigs.RAST.CDS.416).
- 2 H+ [cytosol] + 0.5 O2 [cytosol] + Ubiquinol-8 [cytosol] => H2O [cytosol] + 2 H+ [extracellular space] + Ubiquinone-8 [cytosol]. cytochrome oxidase bd (ubiquinol-8: 2 protons) (EC 1.10.3.14), encoded by ERR2221410.contigs.RAST.CDS.218 and unknown genes.
- Formate [cytosol] + 3 H+ [cytosol] + Ubiquinone-8 [cytosol] => CO2 [cytosol] + 2 H+ [extracellular space] + Ubiquinol-8 [cytosol]. formate dehydrogenase (quinone-8: 2 protons) (EC 1.1.5.6), encoded by unknown genes and (ERR2221410.contigs.RAST.CDS.817 or ERR2221410.contigs.RAST.CDS.818) and unknown genes.
- H+ + Menaquinone 8 + NADH => Menaquinol 8 + NAD+ in the cytosol. NADH dehydrogenase (menaquinone-8 & 0 protons) (EC 1.6.5.3), encoded by ERR2221410.contigs.RAST.CDS.386.
- H+ + NADH + Ubiquinone-8 => NAD+ + Ubiquinol-8 in the cytosol. NADH dehydrogenase (ubiquinone-8 ) (EC 1.6.5.3), encoded by ERR2221410.contigs.RAST.CDS.386.
- 2-Demethylmenaquinone 8 + H+ + NADH => 2-Demethylmenaquinol 8 + NAD+ in the cytosol. NADH dehydrogenase (demethylmenaquinone-8 & 0 protons) (EC 1.6.5.3), encoded by ERR2221410.contigs.RAST.CDS.386.
- 5 H+ + 3 NADH + Nitrite => 2 H2O + 3 NAD+ + Ammonium in the cytosol. nitrite Reductase (NADH) (EC 1.7.1.15), encoded by ERR2221410.contigs.RAST.CDS.1181 or ERR2221410.contigs.RAST.CDS.1182.
- 5 H+ + 3 NADPH + Nitrite => 2 H2O + 3 NADP+ + Ammonium in the cytosol. Nitrite reductase (NADP) (EC 1.7.1.4), encoded by ERR2221410.contigs.RAST.CDS.1181 or ERR2221410.contigs.RAST.CDS.1182.
- 0.0030965 10-Formyltetrahydrofolate + 0.0030965 2-Demethylmenaquinone 8 + 0.0030965 5-Methyltetrahydrofolate + 0.0030965 acyl carrier protein + 0.025011 Peptidoglycan polymer (n subunits) + 0.0030965 Adenosylcobalamin + 0.42793 L-alanine + 0.0030965 S-Adenosyl-L-methionine + 0.2467 L-arginine + 0.20083 L-asparagine + 0.20083 L-aspartate + 40.1102 ATP + 0.0030965 calcium(2+) + 0.0030965 Chloride + 0.010648 cardiolipin (tetraoctadecanoyl, n-C18:0) + 0.010648 cardiolipin (14-methyl-hexadecanoyl, anteiso-C17) + 0.010648 cardiolipin (15-methyl-hexadecanoyl, iso-C17) + 0.0030965 CoA + 0.0030965 Co2+ + 0.084104 CTP + 0.0030965 Cu2+ + 0.076147 L-cysteine + 0.018133 dATP + 0.013911 dCTP + 0.013911 dGTP + DNA replication + 0.018133 dTTP + 0.0030965 FAD + 0.0030965 Fe2+ + 0.0030965 Fe3+ + 0.21909 L-glutamine + 0.21909 L-glutamate + 0.50987 Glycine + 0.001806 glycerol teichoic acid (n=45), linked, unsubstituted + 0.001806 glycerol teichoic acid (n=45), linked, D-ala substituted + 0.001806 glycerol teichoic acid (n=45), linked, glucose substituted + 0.0030965 Reduced glutathione + 0.13541 GTP + 35.5403 H2O + 0.079264 L-histidine + 0.2418 L-isoleucine + 0.0030965 potassium + 0.37539 L-leucine + 0.28544 L-lysine + 0.1278 L-methionine + 0.0030965 magnesium + 0.0030965 Mn2+ + 0.0030965 Menaquinone 8 + 0.0030965 NAD+ + 0.0030965 NADP+ + 0.010648 phosphatidylethanolamine (dioctadecanoyl, n-C18:0) + 0.010648 Phosphatidylethanolamine (14-methyl-hexadecanoyl, anteiso-C17) + 0.010648 Phosphatidylethanolamine (15-methyl-hexadecanoyl, iso-C17) + 0.010648 Phosphatidylglycerol (dioctadecanoyl, n-C18:0) + 0.010648 Phosphatidylglycerol (14-methyl-hexadecanoyl, anteiso-C17) + 0.010648 Phosphatidylglycerol (15-methyl-hexadecanoyl, iso-C17) + 0.15452 L-phenylalanine + 0.0030965 Protoheme + 0.18435 L-proline + Protein biosynthesis + 0.0030965 Putrescine + 0.0030965 Pyridoxal 5-phosphate + 0.0030965 Ubiquinone-8 + 0.0030965 Riboflavin + RNA transcription + 0.17946 L-serine + 0.0030965 Siroheme + 0.0030965 sulfate + 0.0030965 Spermidine + 0.001885 minor teichoic acid (acetylgalactosamine glucose phosphate, n=30) + 0.0030965 5,6,7,8-Tetrahydrofolate + 0.0030965 Thiamine diphosphate + 0.21107 L-threonine + 0.047202 L-tryptophan + 0.12068 L-tyrosine + 0.025011 Undecaprenyl diphosphate + 0.090832 UTP + 0.35223 L-valine + 0.0030965 Zinc => 0.025011 Peptidoglycan polymer (n-1 subunits) + 40 ADP + 0.0030965 apoprotein + Produced biomass + 0.0030965 Cobinamide + 0.0030965 5,6-Dimethylbenzimidazole + 40 H+ + 39.9969 phosphate + 0.48461 Diphosphate in the cytosol. bio1, no gene assigned.

Genes: ERR2221410.contigs.RAST.CDS.1201, ERR2221410.contigs.RAST.CDS.417, ERR2221410.contigs.RAST.CDS.1195, ERR2221410.contigs.RAST.CDS.1199, ERR2221410.contigs.RAST.CDS.415, ERR2221410.contigs.RAST.CDS.1202, ERR2221410.contigs.RAST.CDS.418, ERR2221410.contigs.RAST.CDS.419, ERR2221410.contigs.RAST.CDS.1203, ERR2221410.contigs.RAST.CDS.1200, ERR2221410.contigs.RAST.CDS.416, ERR2221410.contigs.RAST.CDS.218, ERR2221410.contigs.RAST.CDS.817, ERR2221410.contigs.RAST.CDS.818, ERR2221410.contigs.RAST.CDS.386, ERR2221410.contigs.RAST.CDS.1181, ERR2221410.contigs.RAST.CDS.1182